AGORA 1.03 Kallipyga massiliensis ph2: Vitamin B12 metabolism
Organism: Kallipyga massiliensis ph2
5 reactions and 1 gene.

1. Cobinamide adenyltransferase, EC 2.5.1.17
   ATP + Cobinamide + H+ ⇌ Adenosyl cobinamide + triphosphate(5-)  (cytosol)
   Genes: unknown gene

2. Adenosyl cobinamide kinase, EC 2.7.1.156
   Adenosyl cobinamide + ATP → Adenosyl cobinamide phosphate + ADP + H+  (cytosol)
   Genes: unknown gene

3. Adenosyl cobinamide phosphate guanyltransferase, EC 2.7.7.62
   Adenosyl cobinamide phosphate + GTP + H+ → Adenosine-GDP-cobinamide + Diphosphate  (cytosol)
   Genes: unknown gene

4. Adenosylcobalamin 5-phosphate synthase, EC 2.7.8.26
   Adenosine-GDP-cobinamide + N1-(alpha-D-ribosyl)-5,6-dimethylbenzimidazole → Adenosylcobalamin + GMP + H+  (cytosol)
   Genes: unknown gene

5. alpha-ribazole 5-phosphate phosphatase, EC 3.1.3.73
   N1-(5-Phospho-alpha-D-ribosyl)-5,6-dimethylbenzimidazole + H2O → phosphate + N1-(alpha-D-ribosyl)-5,6-dimethylbenzimidazole  (cytosol)
   Genes: g.206992.CDS.382